A KEGG organism pathway
Organism: Bacillus cereus ATCC 14579 (Prokaryotes > Bacteria > Bacilli > Bacillus) (part 1 of 3)
Projected from a reference pathway through KEGG orthologs, so not all of it need apply to this organism.

## Reaction sequence 1
(1) Pyruvate <=> (S)-2-Acetolactate. (S)-2-Acetolactate + CO2 <=> 2 Pyruvate (R00226, EC 2.2.1.6). Catalysed by acetolactate synthase I/II/III large subunit: BC0883, BC1777; acetolactate synthase I/III small subunit: BC1398.
(2) (S)-2-Acetolactate <=> 3-Hydroxy-3-methyl-2-oxobutanoic acid (R05071, EC 1.1.1.86). Catalysed by ketol-acid reductoisomerase: BC1399, BC1779.
(3) 3-Hydroxy-3-methyl-2-oxobutanoic acid <=> (R)-2,3-Dihydroxy-3-methylbutanoate. (R)-2,3-Dihydroxy-3-methylbutanoate + NADP+ <=> 3-Hydroxy-3-methyl-2-oxobutanoic acid + NADPH + H+ (R04440, EC 1.1.1.86). Catalysed by ketol-acid reductoisomerase: BC1399, BC1779.
  Alternative to steps 2-3: (S)-2-Acetolactate => (R)-2,3-Dihydroxy-3-methylbutanoate. (R)-2,3-Dihydroxy-3-methylbutanoate + NADP+ <=> (S)-2-Acetolactate + NADPH + H+ (R04439, EC 1.1.1.86). Catalysed by ketol-acid reductoisomerase: BC1399, BC1779.
(4) (R)-2,3-Dihydroxy-3-methylbutanoate <=> 3-Methyl-2-oxobutanoic acid. (R)-2,3-Dihydroxy-3-methylbutanoate <=> 3-Methyl-2-oxobutanoic acid + H2O (R04441, EC 4.2.1.9). Catalysed by dihydroxy-acid dehydratase: BC1780.
(5) 3-Methyl-2-oxobutanoic acid <=> L-Valine. L-Valine + 2-Oxoglutarate <=> 3-Methyl-2-oxobutanoic acid + L-Glutamate (R01214, EC 2.6.1.42). Catalysed by branched-chain amino acid aminotransferase: BC1396, BC1776.
(6) New starting compound: 2-Oxobutanoate <=> (S)-2-Aceto-2-hydroxybutanoate. Pyruvate + 2-Oxobutanoate <=> (S)-2-Aceto-2-hydroxybutanoate + CO2 (R08648, EC 2.2.1.6). Catalysed by acetolactate synthase I/II/III large subunit: BC0883, BC1777; acetolactate synthase I/III small subunit: BC1398.
(7) (S)-2-Aceto-2-hydroxybutanoate <=> (R)-3-Hydroxy-3-methyl-2-oxopentanoate (R05069, EC 1.1.1.86). Catalysed by ketol-acid reductoisomerase: BC1399, BC1779.
(8) (R)-3-Hydroxy-3-methyl-2-oxopentanoate <=> (R)-2,3-Dihydroxy-3-methylpentanoate. (R)-2,3-Dihydroxy-3-methylpentanoate + NADP+ <=> (R)-3-Hydroxy-3-methyl-2-oxopentanoate + NADPH + H+ (R05068, EC 1.1.1.86). Catalysed by ketol-acid reductoisomerase: BC1399, BC1779.
(9) (R)-2,3-Dihydroxy-3-methylpentanoate <=> (S)-3-Methyl-2-oxopentanoic acid. (R)-2,3-Dihydroxy-3-methylpentanoate <=> (S)-3-Methyl-2-oxopentanoic acid + H2O (R05070, EC 4.2.1.9). Catalysed by dihydroxy-acid dehydratase: BC1780.
(10) (S)-3-Methyl-2-oxopentanoic acid <=> L-Isoleucine. L-Isoleucine + 2-Oxoglutarate <=> (S)-3-Methyl-2-oxopentanoic acid + L-Glutamate (R02199, EC 2.6.1.42). Catalysed by branched-chain amino acid aminotransferase: BC1396, BC1776.

## Reaction sequence 2
(1) 5-Phospho-alpha-D-ribose 1-diphosphate <=> 1-(5-Phospho-D-ribosyl)-ATP. 1-(5-Phospho-D-ribosyl)-ATP + Diphosphate <=> ATP + 5-Phospho-alpha-D-ribose 1-diphosphate (R01071, EC 2.4.2.17). Catalysed by ATP phosphoribosyltransferase: BC1405; ATP phosphoribosyltransferase regulatory subunit: BC1404.
(2) 1-(5-Phospho-D-ribosyl)-ATP <=> Phosphoribosyl-AMP. 1-(5-Phospho-D-ribosyl)-ATP + H2O <=> Phosphoribosyl-AMP + Diphosphate (R04035, EC 3.6.1.31). Catalysed by phosphoribosyl-ATP pyrophosphohydrolase: BC1412.
(3) Phosphoribosyl-AMP <=> 5-(5-Phospho-D-ribosylaminoformimino)-1-(5-phosphoribosyl)-imidazole-4-carboxamide. Phosphoribosyl-AMP + H2O <=> 5-(5-Phospho-D-ribosylaminoformimino)-1-(5-phosphoribosyl)-imidazole-4-carboxamide (R04037, EC 3.5.4.19). Catalysed by phosphoribosyl-AMP cyclohydrolase: BC1411.
(4) 5-(5-Phospho-D-ribosylaminoformimino)-1-(5-phosphoribosyl)-imidazole-4-carboxamide <=> N-(5'-Phospho-D-1'-ribulosylformimino)-5-amino-1-(5''-phospho-D-ribosyl)-4-imidazolecarboxamide (R04640, EC 5.3.1.16). Catalysed by phosphoribosylformimino-5-aminoimidazole carboxamide ribotide isomerase: BC1409.
(5) N-(5'-Phospho-D-1'-ribulosylformimino)-5-amino-1-(5''-phospho-D-ribosyl)-4-imidazolecarboxamide <=> D-erythro-1-(Imidazol-4-yl)glycerol 3-phosphate. N-(5'-Phospho-D-1'-ribulosylformimino)-5-amino-1-(5''-phospho-D-ribosyl)-4-imidazolecarboxamide + L-Glutamine <=> D-erythro-1-(Imidazol-4-yl)glycerol 3-phosphate + 1-(5'-Phosphoribosyl)-5-amino-4-imidazolecarboxamide + L-Glutamate (R04558, EC 4.3.2.10). Catalysed by imidazole glycerol-phosphate synthase subunit HisF: BC1410; imidazole glycerol-phosphate synthase subunit HisH: BC1408.
(6) D-erythro-1-(Imidazol-4-yl)glycerol 3-phosphate <=> 3-(Imidazol-4-yl)-2-oxopropyl phosphate. D-erythro-1-(Imidazol-4-yl)glycerol 3-phosphate <=> 3-(Imidazol-4-yl)-2-oxopropyl phosphate + H2O (R03457, EC 4.2.1.19). Catalysed by imidazoleglycerol-phosphate dehydratase: BC1407.
(7) 3-(Imidazol-4-yl)-2-oxopropyl phosphate <=> L-Histidinol phosphate. L-Histidinol phosphate + 2-Oxoglutarate <=> 3-(Imidazol-4-yl)-2-oxopropyl phosphate + L-Glutamate (R03243, EC 2.6.1.9). Catalysed by histidinol-phosphate aminotransferase: BC1518, BC2940.
(8) L-Histidinol phosphate <=> L-Histidinol. L-Histidinol phosphate + H2O <=> L-Histidinol + Orthophosphate (R03013, EC 3.1.3.15). Catalysed by histidinol-phosphatase (PHP family): BC1413.
(9) L-Histidinol <=> L-Histidinal. L-Histidinol + NAD+ <=> L-Histidinal + NADH + H+ (R03012, EC 1.1.1.23). Catalysed by histidinol dehydrogenase: BC1406.
(10) L-Histidinal <=> L-Histidine. L-Histidinal + H2O + NAD+ <=> L-Histidine + NADH + H+ (R01163, EC 1.1.1.23). Catalysed by histidinol dehydrogenase: BC1406.

## Reaction sequence 3
(1) GTP <=> 2,5-Diamino-6-(5-phospho-D-ribosylamino)pyrimidin-4(3H)-one. GTP + 4 H2O <=> Formate + 2,5-Diamino-6-(5-phospho-D-ribosylamino)pyrimidin-4(3H)-one + 2 Orthophosphate (R00425, EC 3.5.4.25). Catalysed by GTP cyclohydrolase II: BC3388; 3,4-dihydroxy 2-butanone 4-phosphate synthase / GTP cyclohydrolase II: BC4111.
(2) 2,5-Diamino-6-(5-phospho-D-ribosylamino)pyrimidin-4(3H)-one <=> 5-Amino-6-(5'-phosphoribosylamino)uracil. 2,5-Diamino-6-(5-phospho-D-ribosylamino)pyrimidin-4(3H)-one + H2O <=> 5-Amino-6-(5'-phosphoribosylamino)uracil + Ammonia (R03459, EC 3.5.4.26). Catalysed by diaminohydroxyphosphoribosylaminopyrimidine deaminase / 5-amino-6-(5-phosphoribosylamino)uracil reductase: BC3387, BC4109.
(3) 5-Amino-6-(5'-phosphoribosylamino)uracil <=> 5-Amino-6-(5'-phospho-D-ribitylamino)uracil. 5-Amino-6-(5'-phospho-D-ribitylamino)uracil + NADP+ <=> 5-Amino-6-(5'-phosphoribosylamino)uracil + NADPH + H+ (R03458, EC 1.1.1.193). Catalysed by diaminohydroxyphosphoribosylaminopyrimidine deaminase / 5-amino-6-(5-phosphoribosylamino)uracil reductase: BC3387, BC4109.
(4) 5-Amino-6-(5'-phospho-D-ribitylamino)uracil <=> 5-Amino-6-(1-D-ribitylamino)uracil. 5-Amino-6-(5'-phospho-D-ribitylamino)uracil + H2O <=> 5-Amino-6-(1-D-ribitylamino)uracil + Orthophosphate (R07280, EC 3.1.3.104). Catalysed by 5-amino-6-(5-phospho-D-ribitylamino)uracil phosphatase: BC1165.
(5) New starting compound: D-Ribulose 5-phosphate <=> L-3,4-Dihydroxybutan-2-one 4-phosphate. D-Ribulose 5-phosphate <=> L-3,4-Dihydroxybutan-2-one 4-phosphate + Formate (R07281, EC 4.1.99.12). Catalysed by 3,4-dihydroxy 2-butanone 4-phosphate synthase / GTP cyclohydrolase II: BC4111.
(6) 5-Amino-6-(1-D-ribitylamino)uracil + L-3,4-Dihydroxybutan-2-one 4-phosphate <=> 6,7-Dimethyl-8-(D-ribityl)lumazine. 5-Amino-6-(1-D-ribitylamino)uracil + L-3,4-Dihydroxybutan-2-one 4-phosphate <=> 6,7-Dimethyl-8-(D-ribityl)lumazine + 2 H2O + Orthophosphate (R04457, EC 2.5.1.78). Catalysed by 6,7-dimethyl-8-ribityllumazine synthase: BC4112.
(7) 6,7-Dimethyl-8-(D-ribityl)lumazine <=> Riboflavin. 2 6,7-Dimethyl-8-(D-ribityl)lumazine <=> Riboflavin + 5-Amino-6-(1-D-ribitylamino)uracil (R00066, EC 2.5.1.9). Catalysed by riboflavin synthase: BC4110.
(8) Riboflavin <=> FMN. ATP + Riboflavin <=> ADP + FMN (R00549, EC 2.7.1.26). Catalysed by riboflavin kinase / FMN adenylyltransferase: BC3807.
(9) FMN <=> FAD. ATP + FMN <=> Diphosphate + FAD (R00161, EC 2.7.7.2). Catalysed by riboflavin kinase / FMN adenylyltransferase: BC3807.

## Reaction sequence 4
(1) L-Aspartate <=> 4-Phospho-L-aspartate. ATP + L-Aspartate <=> ADP + 4-Phospho-L-aspartate (R00480, EC 2.7.2.4). Catalysed by aspartate kinase: BC1748, BC3798.
(2) 4-Phospho-L-aspartate <=> L-Aspartate 4-semialdehyde. L-Aspartate 4-semialdehyde + Orthophosphate + NADP+ <=> 4-Phospho-L-aspartate + NADPH + H+ (R02291, EC 1.2.1.11). Catalysed by aspartate-semialdehyde dehydrogenase: BC2363, BC3799.
(3) L-Aspartate 4-semialdehyde <=> (2S,4S)-4-Hydroxy-2,3,4,5-tetrahydrodipicolinate. L-Aspartate 4-semialdehyde + Pyruvate <=> (2S,4S)-4-Hydroxy-2,3,4,5-tetrahydrodipicolinate + H2O (R10147, EC 4.3.3.7). Catalysed by 4-hydroxy-tetrahydrodipicolinate synthase: BC2833, BC3797.
(4) (2S,4S)-4-Hydroxy-2,3,4,5-tetrahydrodipicolinate <=> 2,3,4,5-Tetrahydrodipicolinate. 2,3,4,5-Tetrahydrodipicolinate + NAD+ + H2O <=> (2S,4S)-4-Hydroxy-2,3,4,5-tetrahydrodipicolinate + NADH + H+ (R04198, EC 1.17.1.8). Catalysed by 4-hydroxy-tetrahydrodipicolinate reductase: BC1532. Alternatively: 2,3,4,5-Tetrahydrodipicolinate + NADP+ + H2O <=> (2S,4S)-4-Hydroxy-2,3,4,5-tetrahydrodipicolinate + NADPH + H+ (R04199, EC 1.17.1.8). Catalysed by 4-hydroxy-tetrahydrodipicolinate reductase: BC1532.
(5) 2,3,4,5-Tetrahydrodipicolinate <=> LL-2,6-Diaminoheptanedioate. LL-2,6-Diaminoheptanedioate + 2-Oxoglutarate <=> 2,3,4,5-Tetrahydrodipicolinate + L-Glutamate + H2O (R07613, EC 2.6.1.83). Catalysed by LL-diaminopimelate aminotransferase: BC2896.
(6) LL-2,6-Diaminoheptanedioate <=> meso-2,6-Diaminoheptanedioate (R02735, EC 5.1.1.7). Catalysed by diaminopimelate epimerase: BC4936.
(7) meso-2,6-Diaminoheptanedioate <=> L-Lysine. meso-2,6-Diaminoheptanedioate <=> L-Lysine + CO2 (R00451, EC 4.1.1.20). Catalysed by diaminopimelate decarboxylase: BC1419.

## Reaction sequence 5
(1) L-Glutamyl-tRNA(Glu) <=> (S)-4-Amino-5-oxopentanoate. L-Glutamyl-tRNA(Glu) + NADPH + H+ <=> (S)-4-Amino-5-oxopentanoate + tRNA(Glu) + NADP+ (R04109, EC 1.2.1.70). Catalysed by glutamyl-tRNA reductase: BC4473.
(2) (S)-4-Amino-5-oxopentanoate <=> 5-Aminolevulinate. 5-Aminolevulinate <=> (S)-4-Amino-5-oxopentanoate (R02272, EC 5.4.3.8). Catalysed by glutamate-1-semialdehyde 2,1-aminomutase: BC0512, BC4468.
(3) 5-Aminolevulinate <=> Porphobilinogen. 2 5-Aminolevulinate <=> Porphobilinogen + 2 H2O (R00036, EC 4.2.1.24). Catalysed by porphobilinogen synthase: BC4469.
(4) Porphobilinogen <=> Hydroxymethylbilane. 4 Porphobilinogen + H2O <=> Hydroxymethylbilane + 4 Ammonia (R00084, EC 2.5.1.61). Catalysed by hydroxymethylbilane synthase: BC4471.
(5) Hydroxymethylbilane <=> Uroporphyrinogen III. Hydroxymethylbilane <=> Uroporphyrinogen III + H2O (R03165, EC 4.2.1.75). Catalysed by uroporphyrinogen-III synthase: BC4470; uroporphyrinogen III methyltransferase / synthase: BC2134.
(6) Uroporphyrinogen III <=> Precorrin 2. 2 S-Adenosyl-L-methionine + Uroporphyrinogen III <=> 2 S-Adenosyl-L-homocysteine + Precorrin 2 (R03194, EC 2.1.1.107). Catalysed by uroporphyrin-III C-methyltransferase: BC1426; uroporphyrinogen III methyltransferase / synthase: BC2134.
(7) Precorrin 2 <=> Sirohydrochlorin. Precorrin 2 + NAD+ <=> Sirohydrochlorin + NADH + H+ (R03947, EC 1.3.1.76). Catalysed by precorrin-2 dehydrogenase: BC1428, BC2132.
(8) Sirohydrochlorin <=> Siroheme. Siroheme + 2 H+ <=> Fe2+ + Sirohydrochlorin (R02864, EC 4.99.1.4). Catalysed by sirohydrochlorin ferrochelatase: BC1427.

## Reaction sequence 6
(1) Phosphoenolpyruvate + D-Erythrose 4-phosphate <=> 2-Dehydro-3-deoxy-D-arabino-heptonate 7-phosphate. Phosphoenolpyruvate + D-Erythrose 4-phosphate + H2O <=> 2-Dehydro-3-deoxy-D-arabino-heptonate 7-phosphate + Orthophosphate (R01826, EC 2.5.1.54). Catalysed by 3-deoxy-7-phosphoheptulonate synthase / chorismate mutase: BC2942, BC4674.
(2) 2-Dehydro-3-deoxy-D-arabino-heptonate 7-phosphate <=> 3-Dehydroquinate. 2-Dehydro-3-deoxy-D-arabino-heptonate 7-phosphate <=> 3-Dehydroquinate + Orthophosphate (R03083, EC 4.2.3.4). Catalysed by 3-dehydroquinate synthase: BC1517.
(3) 3-Dehydroquinate <=> 3-Dehydroshikimate. 3-Dehydroquinate <=> 3-Dehydroshikimate + H2O (R03084, EC 4.2.1.10). Catalysed by 3-dehydroquinate dehydratase II: BC4199.
(4) 3-Dehydroshikimate <=> Shikimate. Shikimate + NADP+ <=> 3-Dehydroshikimate + NADPH + H+ (R02413, EC 1.1.1.25). Catalysed by shikimate dehydrogenase: BC4331.
(5) Shikimate <=> Shikimate 3-phosphate. ATP + Shikimate <=> ADP + Shikimate 3-phosphate (R02412, EC 2.7.1.71). Catalysed by shikimate kinase: BC4232.
(6) Shikimate 3-phosphate <=> 5-O-(1-Carboxyvinyl)-3-phosphoshikimate. Phosphoenolpyruvate + Shikimate 3-phosphate <=> Orthophosphate + 5-O-(1-Carboxyvinyl)-3-phosphoshikimate (R03460, EC 2.5.1.19). Catalysed by 3-phosphoshikimate 1-carboxyvinyltransferase: BC2938.
(7) 5-O-(1-Carboxyvinyl)-3-phosphoshikimate <=> Chorismate. 5-O-(1-Carboxyvinyl)-3-phosphoshikimate <=> Chorismate + Orthophosphate (R01714, EC 4.2.3.5). Catalysed by chorismate synthase: BC1516, BC2941.

## Reaction sequence 7
(1) Chorismate <=> Anthranilate. Chorismate + Ammonia <=> Anthranilate + Pyruvate + H2O (R00985, EC 4.1.3.27). Catalysed by anthranilate synthase component I: BC1232; anthranilate synthase component II: BC1233. Alternatively: Chorismate + L-Glutamine <=> Anthranilate + Pyruvate + L-Glutamate (R00986, EC 4.1.3.27). Catalysed by anthranilate synthase component I: BC1232; anthranilate synthase component II: BC1233.
(2) Anthranilate <=> N-(5-Phospho-D-ribosyl)anthranilate. N-(5-Phospho-D-ribosyl)anthranilate + Diphosphate <=> Anthranilate + 5-Phospho-alpha-D-ribose 1-diphosphate (R01073, EC 2.4.2.18). Catalysed by anthranilate phosphoribosyltransferase: BC1234.
(3) N-(5-Phospho-D-ribosyl)anthranilate <=> 1-(2-Carboxyphenylamino)-1-deoxy-D-ribulose 5-phosphate (R03509, EC 5.3.1.24). Catalysed by phosphoribosylanthranilate isomerase: BC1236.
(4) 1-(2-Carboxyphenylamino)-1-deoxy-D-ribulose 5-phosphate <=> Indoleglycerol phosphate. 1-(2-Carboxyphenylamino)-1-deoxy-D-ribulose 5-phosphate <=> Indoleglycerol phosphate + CO2 + H2O (R03508, EC 4.1.1.48). Catalysed by indole-3-glycerol phosphate synthase: BC1235.
(5) Indoleglycerol phosphate <=> L-Tryptophan. L-Serine + Indoleglycerol phosphate <=> L-Tryptophan + D-Glyceraldehyde 3-phosphate + H2O (R02722, EC 4.2.1.20). Catalysed by tryptophan synthase alpha chain: BC1238; tryptophan synthase beta chain: BC1237.

## Reaction sequence 8
(1) Acetyl-CoA + Oxaloacetate <=> Citrate. Citrate + CoA <=> Acetyl-CoA + H2O + Oxaloacetate (R00351, EC 2.3.3.1, 2.3.3.5). Catalysed by citrate synthase: BC2285; 2-methylcitrate synthase: BC4594.
(2) Citrate <=> cis-Aconitate. Citrate <=> cis-Aconitate + H2O (R01325, EC 4.2.1.3). Catalysed by aconitate hydratase A / 2-methylisocitrate dehydratase: BC3616.
(3) cis-Aconitate <=> Isocitrate. Isocitrate <=> cis-Aconitate + H2O (R01900, EC 4.2.1.3). Catalysed by aconitate hydratase A / 2-methylisocitrate dehydratase: BC3616.
(4) Isocitrate <=> Glyoxylate. Isocitrate <=> Succinate + Glyoxylate (R00479, EC 4.1.3.1). Catalysed by isocitrate/methylisocitrate lyase: BC1128.
(5) Acetyl-CoA + Glyoxylate <=> (S)-Malate. (S)-Malate + CoA <=> Acetyl-CoA + H2O + Glyoxylate (R00472, EC 2.3.3.9). Catalysed by malate synthase: BC1127.
(6) (S)-Malate <=> Oxaloacetate. (S)-Malate + NAD+ <=> Oxaloacetate + NADH + H+ (R00342, EC 1.1.1.37). Catalysed by malate dehydrogenase: BC4592.

## Reaction sequence 9
(1) L-Aspartate <=> 4-Phospho-L-aspartate. Reaction R00480 (BC1748, BC3798), as in step 1 of reaction sequence 4.
(2) 4-Phospho-L-aspartate <=> L-Aspartate 4-semialdehyde. Reaction R02291 (BC2363, BC3799), as in step 2 of reaction sequence 4.
(3) L-Aspartate 4-semialdehyde <=> L-Homoserine. L-Homoserine + NAD+ <=> L-Aspartate 4-semialdehyde + NADH + H+ (R01773, EC 1.1.1.3). Catalysed by homoserine dehydrogenase: BC1964, BC2548, BC5404. Alternatively: L-Homoserine + NADP+ <=> L-Aspartate 4-semialdehyde + NADPH + H+ (R01775, EC 1.1.1.3). Catalysed by homoserine dehydrogenase: BC1964, BC2548, BC5404.
(4) L-Homoserine <=> O-Phospho-L-homoserine. ATP + L-Homoserine <=> ADP + O-Phospho-L-homoserine (R01771, EC 2.7.1.39). Catalysed by homoserine kinase: BC1966.
(5) O-Phospho-L-homoserine <=> L-Threonine. O-Phospho-L-homoserine + H2O <=> L-Threonine + Orthophosphate (R01466, EC 4.2.3.1). Catalysed by threonine synthase: BC1965.

## Reaction sequence 10
(1) 3-Dehydroshikimate <=> 3,4-Dihydroxybenzoate. 3-Dehydroshikimate <=> 3,4-Dihydroxybenzoate + H2O (R01627, EC 4.2.1.118). Catalysed by 3-dehydroshikimate dehydratase: BC1983.
(2) 3,4-Dihydroxybenzoate => (3,4-Dihydroxybenzoyl)adenylate. ATP + 3,4-Dihydroxybenzoate <=> Diphosphate + (3,4-Dihydroxybenzoyl)adenylate (R12576, EC 6.2.1.62). Catalysed by 3,4-dihydroxybenzoate---[aryl-carrier protein] ligase: BC1980.
(3) (3,4-Dihydroxybenzoyl)adenylate => 3,4-Dihydroxybenzoyl-[aryl-carrier protein]. (3,4-Dihydroxybenzoyl)adenylate + Aryl-carrier protein <=> AMP + 3,4-Dihydroxybenzoyl-[aryl-carrier protein] (R12577, EC 6.2.1.62). Catalysed by 3,4-dihydroxybenzoate---[aryl-carrier protein] ligase: BC1980.
(4) New starting compound: Spermidine + Citrate => N-Citryl-spermidine. Spermidine + Citrate + ATP <=> N-Citryl-spermidine + AMP + Diphosphate (R12596, EC 6.3.2.-). Catalysed by spermidine-citrate ligase: BC1978.
(5) N-Citryl-spermidine => N8,N'8-Citryl-bis(spermidine). N-Citryl-spermidine + Spermidine + ATP <=> N8,N'8-Citryl-bis(spermidine) + AMP + Diphosphate (R12598, EC 6.3.2.-). Catalysed by 3,4-dihydroxybenzoyl-citryl-spermidine/N-citryl-spermidine--spermidine ligase: BC1979.
(6) N8,N'8-Citryl-bis(spermidine) => N1-(3,4-Dihydroxybenzoyl)-N8,N'8-citryl-bis(spermidine). N8,N'8-Citryl-bis(spermidine) + 3,4-Dihydroxybenzoyl-[aryl-carrier protein] <=> N1-(3,4-Dihydroxybenzoyl)-N8,N'8-citryl-bis(spermidine) + Aryl-carrier protein (R12600). Catalysed by petrobactin synthase: BC1982.
(7) From the product of step 4: N-Citryl-spermidine + 3,4-Dihydroxybenzoyl-[aryl-carrier protein] => N1-(3,4-Dihydroxybenzoyl)-N8-citryl spermidine. N-Citryl-spermidine + 3,4-Dihydroxybenzoyl-[aryl-carrier protein] <=> N1-(3,4-Dihydroxybenzoyl)-N8-citryl spermidine + Aryl-carrier protein (R12597). Catalysed by petrobactin synthase: BC1982.
(8) N1-(3,4-Dihydroxybenzoyl)-N8-citryl spermidine => N1-(3,4-Dihydroxybenzoyl)-N8,N'8-citryl-bis(spermidine). N1-(3,4-Dihydroxybenzoyl)-N8-citryl spermidine + Spermidine + ATP <=> N1-(3,4-Dihydroxybenzoyl)-N8,N'8-citryl-bis(spermidine) + AMP + Diphosphate (R12599, EC 6.3.2.-). Catalysed by 3,4-dihydroxybenzoyl-citryl-spermidine/N-citryl-spermidine--spermidine ligase: BC1979.
(9) N1-(3,4-Dihydroxybenzoyl)-N8,N'8-citryl-bis(spermidine) => Petrobactin. N1-(3,4-Dihydroxybenzoyl)-N8,N'8-citryl-bis(spermidine) + 3,4-Dihydroxybenzoyl-[aryl-carrier protein] <=> Petrobactin + Aryl-carrier protein (R12601). Catalysed by petrobactin synthase: BC1982.

## Reaction sequence 11
(1) L-Valine <=> 3-Methyl-2-oxobutanoic acid. Reaction R01214 (BC1396, BC1776), as in step 5 of reaction sequence 1.
(2) 3-Methyl-2-oxobutanoic acid <=> 2-Dehydropantoate. 5,10-Methylenetetrahydrofolate + 3-Methyl-2-oxobutanoic acid + H2O <=> Tetrahydrofolate + 2-Dehydropantoate (R01226, EC 2.1.2.11). Catalysed by 3-methyl-2-oxobutanoate hydroxymethyltransferase: BC1540.
(3) 2-Dehydropantoate <=> (R)-Pantoate. (R)-Pantoate + NADP+ <=> 2-Dehydropantoate + NADPH + H+ (R02472, EC 1.1.1.169). Catalysed by 2-dehydropantoate 2-reductase: BC1806, BC3920.
(4) New starting compound: L-Aspartate <=> beta-Alanine. L-Aspartate <=> beta-Alanine + CO2 (R00489, EC 4.1.1.11). Catalysed by aspartate 1-decarboxylase: BC1542.
(5) (R)-Pantoate + beta-Alanine <=> Pantothenate. ATP + (R)-Pantoate + beta-Alanine <=> AMP + Diphosphate + Pantothenate (R02473, EC 6.3.2.1). Catalysed by pantoate--beta-alanine ligase: BC1541.

## Reaction sequence 12
(1) 3-Methyl-2-oxobutanoic acid + Acetyl-CoA <=> alpha-Isopropylmalate. alpha-Isopropylmalate + CoA <=> Acetyl-CoA + 3-Methyl-2-oxobutanoic acid + H2O (R01213, EC 2.3.3.13). Catalysed by 2-isopropylmalate synthase: BC1400.
(2) alpha-Isopropylmalate <=> (2R,3S)-3-Isopropylmalate. alpha-Isopropylmalate <=> 2-Isopropylmaleate + H2O (R03968, EC 4.2.1.33). Catalysed by 3-isopropylmalate/(R)-2-methylmalate dehydratase large subunit: BC1402; 3-isopropylmalate/(R)-2-methylmalate dehydratase small subunit: BC1403. Then: (2R,3S)-3-Isopropylmalate <=> 2-Isopropylmaleate + H2O (R04001, EC 4.2.1.33). Catalysed by 3-isopropylmalate/(R)-2-methylmalate dehydratase large subunit: BC1402; 3-isopropylmalate/(R)-2-methylmalate dehydratase small subunit: BC1403.
(3) (2R,3S)-3-Isopropylmalate => 4-Methyl-2-oxopentanoate. (2R,3S)-3-Isopropylmalate + NAD+ <=> (2S)-2-Isopropyl-3-oxosuccinate + NADH + H+ (R04426, EC 1.1.1.85). Catalysed by 3-isopropylmalate dehydrogenase: BC1401. Then: 4-Methyl-2-oxopentanoate + CO2 <=> (2S)-2-Isopropyl-3-oxosuccinate (R01652). Non-enzymatic.

## Reaction sequence 13
(1) D-Glucose 1-phosphate <=> dTDP-glucose. dTTP + D-Glucose 1-phosphate <=> Diphosphate + dTDP-glucose (R02328, EC 2.7.7.24). Catalysed by glucose-1-phosphate thymidylyltransferase: BC1212.
(2) dTDP-glucose <=> dTDP-4-oxo-6-deoxy-D-glucose. dTDP-glucose <=> dTDP-4-oxo-6-deoxy-D-glucose + H2O (R06513, EC 4.2.1.46). Catalysed by dTDP-glucose 4,6-dehydratase: BC1214.
(3) dTDP-4-oxo-6-deoxy-D-glucose <=> dTDP-4-dehydro-beta-L-rhamnose (R06514, EC 5.1.3.13). Catalysed by dTDP-4-dehydrorhamnose 3,5-epimerase: BC1213.
(4) dTDP-4-dehydro-beta-L-rhamnose <=> dTDP-L-rhamnose. dTDP-L-rhamnose + NADP+ <=> dTDP-4-dehydro-beta-L-rhamnose + NADPH + H+ (R02777, EC 1.1.1.133). Catalysed by dTDP-4-dehydrorhamnose reductase: BC1215.

## Reaction sequence 14
(1) Dimethylallyl diphosphate + Isopentenyl diphosphate <=> Geranyl diphosphate. Dimethylallyl diphosphate + Isopentenyl diphosphate <=> Diphosphate + Geranyl diphosphate (R01658, EC 2.5.1.1). Catalysed by geranylgeranyl diphosphate synthase, type II: BC4177.
(2) Geranyl diphosphate + Isopentenyl diphosphate <=> trans,trans-Farnesyl diphosphate. Geranyl diphosphate + Isopentenyl diphosphate <=> Diphosphate + trans,trans-Farnesyl diphosphate (R02003, EC 2.5.1.10). Catalysed by geranylgeranyl diphosphate synthase, type II: BC4177.
(3) trans,trans-Farnesyl diphosphate + Isopentenyl diphosphate <=> Geranylgeranyl diphosphate. trans,trans-Farnesyl diphosphate + Isopentenyl diphosphate <=> Diphosphate + Geranylgeranyl diphosphate (R02061, EC 2.5.1.29). Catalysed by geranylgeranyl diphosphate synthase, type II: BC4177.

## Reaction sequence 15
(1) L-Serine <=> O-Acetyl-L-serine. L-Serine + Acetyl-CoA <=> O-Acetyl-L-serine + CoA (R00586, EC 2.3.1.30). Catalysed by serine O-acetyltransferase: BC0109.
(2) O-Acetyl-L-serine + Hydrogen sulfide <=> L-Cysteine. O-Acetyl-L-serine + Hydrogen sulfide <=> L-Cysteine + Acetate (R00897, EC 2.5.1.47). Catalysed by cysteine synthase: BC0075, BC1763.

## Reaction sequence 16 (genes listed for only part of it)
(1) L-Glutamate <=> L-Glutamyl-tRNA(Glu). Reaction R05578. No gene is listed for this step.
(2) L-Glutamyl-tRNA(Glu) <=> (S)-4-Amino-5-oxopentanoate. Reaction R04109 (BC4473), as in step 1 of reaction sequence 5.
(3) (S)-4-Amino-5-oxopentanoate <=> 5-Aminolevulinate. Reaction R02272 (BC0512, BC4468), as in step 2 of reaction sequence 5.
(4) 5-Aminolevulinate <=> Porphobilinogen. Reaction R00036 (BC4469), as in step 3 of reaction sequence 5.
(5) Porphobilinogen <=> Hydroxymethylbilane. Reaction R00084 (BC4471), as in step 4 of reaction sequence 5.
(6) Hydroxymethylbilane <=> Uroporphyrinogen III. Reaction R03165 (BC4470, BC2134), as in step 5 of reaction sequence 5.
(7) Uroporphyrinogen III <=> Coproporphyrinogen III. Uroporphyrinogen III <=> Coproporphyrinogen III + 4 CO2 (R03197, EC 4.1.1.37). Catalysed by uroporphyrinogen decarboxylase: BC1068.
(8) Coproporphyrinogen III <=> Protoporphyrinogen IX. Coproporphyrinogen III + 2 S-Adenosyl-L-methionine <=> Protoporphyrinogen IX + 2 CO2 + 2 L-Methionine + 2 5'-Deoxyadenosine (R06895, EC 1.3.98.3). Catalysed by oxygen-independent coproporphyrinogen III oxidase: BC0889, BC4315.
(9) Protoporphyrinogen IX <=> Protoporphyrin. Protoporphyrinogen IX + 3 Oxygen <=> Protoporphyrin + 3 Hydrogen peroxide (R03222, EC 1.3.3.4). Catalysed by protoporphyrinogen/coproporphyrinogen III oxidase: BC1070, BC2354.
(10) Protoporphyrin <=> Heme. Protoporphyrin + Fe2+ <=> Heme + 2 H+ (R00310, EC 4.98.1.1). Catalysed by protoporphyrin/coproporphyrin ferrochelatase: BC1069, BC1154.

## Reaction sequence 17
(1) Chorismate <=> Isochorismate (R01717, EC 5.4.4.2). Catalysed by isochorismate synthase: BC2303; menaquinone-specific isochorismate synthase: BC4856.
(2) Isochorismate <=> 2-Succinyl-5-enolpyruvyl-6-hydroxy-3-cyclohexene-1-carboxylate. Isochorismate + 2-Oxoglutarate <=> 2-Succinyl-5-enolpyruvyl-6-hydroxy-3-cyclohexene-1-carboxylate + CO2 (R08165, EC 2.2.1.9). Catalysed by 2-succinyl-5-enolpyruvyl-6-hydroxy-3-cyclohexene-1-carboxylate synthase: BC4855.

The pathway described above: Biosynthesis of secondary metabolites - Bacillus cereus ATCC 14579
KEGG pathway bce01110
Class: Pathway map
